glyoxylate cycle in Eggerthella lenta DSM 2243
Subsystem of Generated by homology with MetaCyc database (JunGeng/Microbiota-D3), a genome-scale metabolic model of Eggerthella lenta DSM 2243. It holds 4 reactions and 3 genes.

1. malate dehydrogenase;malate dehydrogenase (NAD-linked);malate dehydrogenase (NAD) (MALATE-DEH-RXN), EC 1.1.1.37
   (S)-malate + NAD+ <=> NADH + oxaloacetate + H+  (system)
   Genes: mdh

2. citrate synthase (CITSYN-RXN), EC 2.3.3.16, 2.3.3.1
   acetyl-CoA + oxaloacetate + H2O => citrate + coenzyme A + H+  (system)
   Genes: LUA64_RS00410

3. citrate hydro-lyase;citrate dehydratase;citrate hydro-lyase (cis-aconitate-forming);aconitase;aconitate hydratase;Cytoplasmic aconitate hydratase (ACONITATEDEHYDR-RXN)
   citrate <=> cis-aconitate + H2O  (system)
   Genes: WP_015761104.1

4. D-threo-isocitrate hydro-lyase (cis-aconitate-forming);aconitate hydratase;aconitase (ACONITATEHYDR-RXN)
   cis-aconitate + H2O <=> D-threo-isocitrate  (system)
   Genes: WP_015761104.1

Genes: LUA64_RS00410, WP_015761104.1, mdh